Genome-scale model of Yarrowia lipolytica W29 (yhong075-sketch/iyali26_gem): Folate biosynthesis
Organism: Yarrowia lipolytica
13 reactions and 9 genes.

1. 4-amino-4-deoxychorismate synthase, EC 2.6.1.85, 6.3.5.8
   chorismate + L-glutamine -> L-glutamate + 4-amino-4-deoxychorismate  (cytoplasm)
   Genes: COBRAProtein49
   Rhea 11672, 11673; KEGG R01716; MetaNetX MNXR95440

2. 4-aminobenzoate synthase, EC 4.1.3.38
   4-amino-4-deoxychorismate -> pyruvate + 4-aminobenzoate  (cytoplasm)
   Genes: YALI1_D20061g
   Rhea 16201, 16202; KEGG R05553; MetaNetX MNXR95436

3. dihydrofolate synthase, EC 6.3.2.17, 6.3.2.12
   L-glutamate + ATP + 7,8-dihydropteroate -> H+_p+1 + phosphate + ADP + dihydrofolic acid  (cytoplasm)
   Genes: COBRAProtein277 or COBRAProtein278
   Rhea 23584, 23585; KEGG R02237; MetaNetX MNXR140043

4. dihydrofolate reductase, EC 1.5.1.3
   3 H+_p+1 + NADPH + dihydrofolic acid -> NADP(+)_C21H28N7O17P3 + THF  (cytoplasm)
   Genes: YALI1_C17947g
   Rhea 15009, 15010; KEGG R00939; MetaNetX MNXR190914

5. tetrahydrofolate:L-glutamate gamma-ligase (ADP-forming), EC 6.3.2.17
   L-glutamate + ATP + THF <-> phosphate + ADP + 5,6,7,8-tetrahydrofolyl-L-glutamic acid  (cytoplasm)
   Genes: COBRAProtein277 or COBRAProtein278
   KEGG R00942; MetaNetX MNXR143412

6. dihydroneopterin aldolase, EC 4.1.2.25
   7,8-dihydroneopterin -> 2-amino-6-(hydroxymethyl)-7,8-dihydropteridin-4-ol + glycolaldehyde  (mitochondria)
   Genes: YALI1_A03069g
   MetaNetX MNXR142504

7. 2-amino-4-hydroxy-6-hydroxymethyldihydropteridine diphosphokinase, EC 2.7.6.3
   2-amino-6-(hydroxymethyl)-7,8-dihydropteridin-4-ol + ATP -> (2-amino-4-hydroxy-7,8-dihydropteridin-6-yl)methyl trihydrogen diphosphate + AMP  (mitochondria)
   Genes: YALI1_A03069g
   MetaNetX MNXR142505

8. dihydropteroate synthase, EC 2.5.1.15, 2.5.1.-
   (2-amino-4-hydroxy-7,8-dihydropteridin-6-yl)methyl trihydrogen diphosphate + 4-aminobenzoate -> diphosphate + 7,8-dihydropteroate + H+_p+1  (mitochondria)
   Genes: YALI1_A03069g
   Rhea 30887, 30888; KEGG R03066; MetaNetX MNXR140386

9. dihydrofolate reductase, EC 1.5.1.3
   3 H+_p+1 + NADPH + dihydrofolic acid -> THF + NADP(+)_C21H28N7O17P3  (mitochondria)
   Genes: YALI1_C17947g
   Rhea 15009, 15010; KEGG R00939; MetaNetX MNXR190914

10. dihydropteroate synthase, EC 2.5.1.15, 2.5.1.-
   2-amino-6-(hydroxymethyl)-7,8-dihydropteridin-4-ol + 4-aminobenzoate -> H2O + 7,8-dihydropteroate + H+_p+1  (mitochondria)
   Genes: YALI1_A03069g
   Rhea 30887, 30888; KEGG R03066; MetaNetX MNXR140386

11. dihydroneopterin monophosphate dephosphorylase, EC 3.6.1.-, 3.6.-.-
   H2O + 7,8-dihydroneopterin 3'-phosphate -> phosphate + 7,8-dihydroneopterin  (cytoplasm)
   Genes: COBRAProtein279
   MetaNetX MNXR151449

12. GTP cyclohydrolase I, EC 3.5.4.16
   H2O + GTP -> formate + 7,8-dihydroneopterin 3'-triphosphate  (cytoplasm)
   Genes: YALI1_A10254g
   MetaNetX MNXR180469

13. alkaline phosphatase (dihydroneopterin), EC 3.1.3.1
   3 H2O + 7,8-dihydroneopterin 3'-triphosphate -> 3 phosphate + 7,8-dihydroneopterin  (cytoplasm)
   Genes: YALI1_F22321g
   MetaNetX MNXR151842

Genes: YALI1_A03069g, COBRAProtein49, YALI1_D20061g, YALI1_F22321g, YALI1_C17947g, COBRAProtein277, COBRAProtein278, COBRAProtein279, YALI1_A10254g